One subsystem of pair4_20-220GAP (csiro/PLUM), a genome-scale metabolic model of Pseudomonas aeruginosa PAO1: 11 reactions and 15 genes.
The model file names no subsystems; reactions are grouped by the subsystem or pathway that their identifiers have in BiGG, VMH, KEGG or MetaCyc, so a group may be only a fragment of its pathway.

1. histidinol dehydrogenase, EC 1.1.1.23
   H2O + L-Histidinol + 2 NAD+ → 3 H+ + L-Histidine + 2 NADH  (cytosol)
   Genes: hisD [PA4448]

2. Imidazole-glycerol-3-phosphate synthase, EC 2.4.2.-, 4.1.3.-, 4.3.2.
   L-Glutamine + 5-[(5-phospho-1-deoxyribulos-1-ylamino)methylideneamino]-1-(5-phosphoribosyl)imidazole-4-carboxamide → 5-Amino-1-(5-Phospho-D-ribosyl)imidazole-4-carboxamide + D-erythro-1-(Imidazol-4-yl)glycerol 3-phosphate + L-Glutamate + 2 H+  (cytosol)
   Genes: hisH2 [PA3152] or hisH1 [PA5142]

3. imidazoleglycerol-phosphate dehydratase, EC 4.2.1.19
   D-erythro-1-(Imidazol-4-yl)glycerol 3-phosphate + H+ → H2O + 3-(Imidazol-4-yl)-2-oxopropyl phosphate  (cytosol)
   Genes: hisB [PA5143]

4. histidinol-phosphate transaminase, EC 2.6.1.9
   L-Glutamate + 3-(Imidazol-4-yl)-2-oxopropyl phosphate → 2-Oxoglutarate + H+ + L-Histidinol phosphate  (cytosol)
   Genes: hisC1 [PA4447] or hisC2 [PA3165] or PA2531

5. phosphoribosylpyrophosphate synthetase, EC 2.7.6.1
   ATP + alpha-D-Ribose 5-phosphate ⇌ AMP + H+ + 5-Phospho-alpha-D-ribose 1-diphosphate  (cytosol)
   Genes: prs [PA4670]

6. ATP phosphoribosyltransferase, EC 2.4.2.17
   ATP + 5-Phospho-alpha-D-ribose 1-diphosphate → Diphosphate + 1-(5-Phosphoribosyl)-ATP  (cytosol)
   Genes: hisG [PA4449]

7. phosphoribosyl-ATP pyrophosphatase, EC 3.6.1.31
   H2O + 1-(5-Phosphoribosyl)-ATP → H+ + Diphosphate + 1-(5-Phosphoribosyl)-AMP  (cytosol)
   Genes: hisE [PA5067]

8. phosphoribosyl-AMP cyclohydrolase, EC 3.5.4.19
   H2O + H+ + 1-(5-Phosphoribosyl)-AMP → 1-(5-Phosphoribosyl)-5-[(5-phosphoribosylamino)methylideneamino]imidazole-4-carboxamide  (cytosol)
   Genes: hisI [PA5066]

9. urocanase, EC 4.2.1.49
   H2O + Urocanate → 4-Imidazolone-5-propanoate  (cytosol)
   Genes: hutU [PA5100]

10. imidazolonepropionase, EC 3.5.2, 3.5.2.7
   4-Imidazolone-5-propanoate + H2O → N-Formimidoyl-L-glutamate  (cytosol)
   Genes: hutI [PA5092]

11. formimidoylglutamase, EC 3.5.3.8
   N-Formimidoyl-L-glutamate + H2O → Formamide + L-Glutamate  (cytosol)
   Genes: PA3175 or hutG [PA5091]

Subsystem: Histidine metabolism